glucosylglycerol biosynthesis in an organism or community that the file does not name
Subsystem of SGB_006 (petemeng/metagenomics-best-practices), a genome-scale metabolic model of an organism or community that the file does not name. It holds 8 reactions and 5 genes.

- H+ + NADH + Glycerone-phosphate → NAD + Glycerol-3-phosphate in the cytosol. sn-Glycerol-3-phosphate:NAD+ 2-oxidoreductase (EC 1.1.1.94), encoded by SGB_006__k141_2477_5.
- H+ + NADPH + Glycerone-phosphate → NADP + Glycerol-3-phosphate in the cytosol. sn-Glycerol-3-phosphate:NADP+ 2-oxidoreductase (EC 1.1.1.94), encoded by SGB_006__k141_2477_5.
- ATP + Glucose-1-phosphate ⇌ PPi + ADPglucose in the cytosol. ATP:alpha-D-glucose-1-phosphate adenylyltransferase (EC 2.7.7.27), encoded by SGB_006__k141_48936_3.
- Glucose-1-phosphate ⇌ D-glucose-6-phosphate in the cytosol. alpha-D-Glucose 1-phosphate 1,6-phosphomutase (EC 5.4.2.2), encoded by SGB_006__k141_12393_5 or SGB_006__k141_52449_5.
- Ribose 1-phosphate ⇌ ribose-5-phosphate in the cytosol. D-Ribose 1,5-phosphomutase (EC 5.4.2.7), encoded by SGB_006__k141_12393_5 or SGB_006__k141_27611_5 or SGB_006__k141_52449_5.
- alpha-D-Hexose 1-phosphate ⇌ alpha-D-Hexose 6-phosphate in the cytosol. alpha-D-Hexose 1-phosphate 1,6-phosphomutase (EC 5.4.2.2), encoded by SGB_006__k141_12393_5 or SGB_006__k141_52449_5.
- Glucose-1-phosphate ⇌ beta-D-Glucose 6-phosphate in the cytosol. alpha-D-glucose 1,6-phosphomutase (EC 5.4.2.2), encoded by SGB_006__k141_12393_5 or SGB_006__k141_52449_5.
- Ribose 1-phosphate ⇌ alpha-D-Ribose 5-phosphate in the cytosol. D-Ribose 1,5-phosphomutase (EC 5.4.2.7), encoded by SGB_006__k141_12393_5 or SGB_006__k141_27611_5 or SGB_006__k141_52449_5.